Terpenoid backbone biosynthesis in [Eubacterium] sp. CAG:274 (metagenomic species pangenome msp_0431)
Subsystem of Gut microbiome atlas model msp_0431, a genome-scale metabolic model of [Eubacterium] sp. CAG:274 (metagenomic species pangenome msp_0431). It holds 16 reactions.
The model file names no subsystems; reactions are grouped by the subsystem or pathway that their identifiers have in BiGG, VMH, KEGG or MetaCyc, so a group may be only a fragment of its pathway.

- 2 NAD + CoA + Mevalonic acid ⇌ 2 NADH + 2 H+ + HMG-CoA in the cytosol. (R)-Mevalonate:NAD+ oxidoreductase (CoA-acetylating) (EC 1.1.1.88), no gene assigned.
- ATP + 5-phosphomevalonate ⇌ ADP + 5-diphosphomevalonate in the cytosol. ATP:(R)-5-phosphomevalonate phosphotransferase (EC 2.7.4.2), no gene assigned.
- ATP + 5-diphosphomevalonate → ADP + Phosphate + CO2 + Isopentenyldiphosphate in the cytosol. ATP:(R)-5-diphosphomevalonate carboxy-lyase (dehydrating) (EC 4.1.1.33), no gene assigned.
- Isopentenyldiphosphate ⇌ DMAPP in the cytosol. Isopentenyl-diphosphate delta3-delta2-isomerase (EC 5.3.3.2), no gene assigned.
- Isopentenyldiphosphate + DMAPP → PPi + Geranyldiphosphate in the cytosol. Dimethylallyl-diphosphate:isopentenyl-diphosphate (EC 2.5.1.1, 2.5.1.10, 2.5.1.29), no gene assigned.
- Isopentenyldiphosphate + Geranyldiphosphate → PPi + Farnesyldiphosphate in the cytosol. Geranyl-diphosphate:isopentenyl-diphosphate geranyltrans-transferase (EC 2.5.1.1, 2.5.1.10, 2.5.1.29), no gene assigned.
- Isopentenyldiphosphate + Farnesyldiphosphate → PPi + Geranylgeranyl diphosphate in the cytosol. trans,trans-Farnesyl-diphosphate:isopentenyl-diphosphate (EC 2.5.1.29), no gene assigned.
- 3 Isopentenyldiphosphate + Farnesyldiphosphate → 3 PPi + all-trans-Hexaprenyl diphosphate in the cytosol. Hexaprenyl-pyrophosphate-synthase (EC 2.5.1.83), no gene assigned.
- 7 Isopentenyldiphosphate + trans,trans,cis-Geranylgeranyl diphosphate → 7 PPi + Bactoprenyl diphosphate in the cytosol. di-trans,poly-cis-Decaprenyl-diphosphate:isopentenyl-diphosphate (EC 2.5.1.31), no gene assigned.
- CTP + 2-C-methyl-D-erythritol4-phosphate ⇌ PPi + 4--cytidine5-diphospho-2-C-methyl-D-erythritol in the cytosol. CTP: 2-C-Methyl-D-erythritol 4-phosphate cytidylyltransferase (EC 2.7.7.60), no gene assigned.
- ATP + 4--cytidine5-diphospho-2-C-methyl-D-erythritol ⇌ ADP + 2-phospho-4--cytidine5-diphospho-2-C-methyl-D-erythritol in the cytosol. ATP: 4-(Cytidine 5'-diphospho)-2-C-methyl-D-erythritol (EC 2.7.1.148), no gene assigned.
- CMP + 2-C-methyl-D-erythritol2-4-cyclodiphosphate → 2-phospho-4--cytidine5-diphospho-2-C-methyl-D-erythritol in the cytosol. 2-Phospho-4-(cytidine 5'-diphospho)-2-C-methyl-D-erythritol (EC 4.6.1.12), no gene assigned.
- NADP + 2-C-methyl-D-erythritol4-phosphate ⇌ NADPH + H+ + 1-deoxy-D-xylulose5-phosphate in the cytosol. 1-Deoxy-D-xylulose-5-phosphate isomeroreductase (EC 1.1.1.267), no gene assigned.
- 2-C-methyl-D-erythritol2-4-cyclodiphosphate + 2 Reducedferredoxin ⇌ H2O + 1-Hydroxy-2-methyl-2-butenyl 4-diphosphate + 2 Oxidizedferredoxin in the cytosol. (E)-4-hydroxy-3-methylbut-2-en-1-yl-diphosphate:oxidized ferredoxinoxidoreductase (hydrating) (EC 1.17.7.1), no gene assigned.
- NADPH + H+ + 1-Hydroxy-2-methyl-2-butenyl 4-diphosphate → H2O + NADP + Isopentenyldiphosphate in the cytosol. isopentenyl-diphosphate:NAD(P)+ oxidoreductase (EC 1.17.1.2), no gene assigned.
- NADH + H+ + 1-Hydroxy-2-methyl-2-butenyl 4-diphosphate → H2O + NAD + DMAPP in the cytosol. 1-hydroxy-2-methyl-2-(E)-butenyl 4-diphosphate reductase (dmpp) (EC 1.17.1.2), no gene assigned.